One subsystem of SRR9220271.asm1 (Gibbons-Lab/2021_microbiome_course_data), a genome-scale metabolic model of an organism or community that the file does not name: 11 reactions and 14 genes.
The model file names no subsystems; reactions are grouped by the subsystem or pathway that their identifiers have in BiGG, VMH, KEGG or MetaCyc, so a group may be only a fragment of its pathway.

reaction | equation | compartment | EC | gene rule | PMID
L-arginine transport via ABC system | L-Arginine [extracellular space] + ATP [cytosol] + H2O [cytosol] => ADP [cytosol] + L-Arginine [cytosol] + H+ [cytosol] + Phosphate [cytosol] | several | 3.6.3.21 | k141_20_32 or k141_2_17 or k141_40_11 or k141_60_100 or k141_60_99 or (k141_14_8 and k141_20_32 and k141_40_11) or (k141_20_31 and k141_20_32 and k141_20_33) | -
L-asparagine transport via ABC system | L-Asparagine [extracellular space] + ATP [cytosol] + H2O [cytosol] => ADP [cytosol] + L-Asparagine [cytosol] + H+ [cytosol] + Phosphate [cytosol] | several | - | k141_20_32 or k141_2_17 or k141_40_11 or k141_60_100 or k141_60_99 | -
Glycine transport via ABC system | ATP [cytosol] + Glycine [extracellular space] + H2O [cytosol] => ADP [cytosol] + Glycine [cytosol] + H+ [cytosol] + Phosphate [cytosol] | several | - | k141_20_32 or k141_2_17 or k141_40_11 or k141_60_100 or k141_60_99 | -
L-lysine transport via ABC system | ATP [cytosol] + H2O [cytosol] + L-Lysine [extracellular space] => ADP [cytosol] + H+ [cytosol] + L-Lysine [cytosol] + Phosphate [cytosol] | several | 3.6.3.21 | k141_20_32 or k141_2_17 or k141_40_11 or k141_60_100 or k141_60_101 or k141_60_99 | -
NAabc | ATP [cytosol] + H2O [cytosol] + Sodium [extracellular space] => ADP [cytosol] + H+ [cytosol] + Sodium [cytosol] + Phosphate [cytosol] | several | - | k141_24_130 or k141_64_16 | -
NO3abc | ATP [cytosol] + H2O [cytosol] + Nitrate [extracellular space] => ADP [cytosol] + H+ [cytosol] + Nitrate [cytosol] + Phosphate [cytosol] | several | - | k141_49_73 | -
PHEabc | ATP [cytosol] + H2O [cytosol] + L-Phenylalanine [extracellular space] => ADP [cytosol] + H+ [cytosol] + L-Phenylalanine [cytosol] + Phosphate [cytosol] | several | - | k141_20_32 or k141_2_17 or k141_40_11 or k141_60_100 or k141_60_99 | -
L-serine transport via ABC system | ATP [cytosol] + H2O [cytosol] + L-Serine [extracellular space] => ADP [cytosol] + H+ [cytosol] + Phosphate [cytosol] + L-Serine [cytosol] | several | - | k141_20_32 or k141_2_17 or k141_40_11 or k141_60_100 or k141_60_99 | -
L-threonine transport via ABC system | ATP [cytosol] + H2O [cytosol] + L-Threonine [extracellular space] => ADP [cytosol] + H+ [cytosol] + Phosphate [cytosol] + L-Threonine [cytosol] | several | - | k141_20_32 or k141_2_17 or k141_40_11 or k141_60_100 or k141_60_99 or (k141_3_94 and k141_53_19) | -
TRPabc | ATP [cytosol] + H2O [cytosol] + L-Tryptophan [extracellular space] => ADP [cytosol] + H+ [cytosol] + Phosphate [cytosol] + L-Tryptophan [cytosol] | several | - | k141_20_32 or k141_2_17 or k141_40_11 or k141_60_100 or k141_60_99 | -
TYRabc | ATP [cytosol] + H2O [cytosol] + L-Tyrosine [extracellular space] => ADP [cytosol] + H+ [cytosol] + Phosphate [cytosol] + L-Tyrosine [cytosol] | several | - | k141_20_32 or k141_2_17 or k141_40_11 or k141_60_100 or k141_60_99 | -

Subsystem: ATP-driven transport